# RNA degradation - Mycobacterium intracellulare ATCC 13950
KEGG pathway mia03018
Organism: Mycobacterium intracellulare ATCC 13950 (Prokaryotes > Bacteria > Actinomycetota > Mycobacterium)
Projected from a reference pathway through KEGG orthologs, so not all of it need apply to this organism.
Class: Genetic Information Processing > Folding, sorting and degradation

The correct processing, quality control and turnover of cellular RNA molecules are critical to many aspects in the expression of genetic information. In eukaryotes, two major pathways of mRNA decay exist and both pathways are initiated by poly(A) shortening of the mRNA. In the 5' to 3' pathway, this is followed by decapping which then permits the 5' to 3' exonucleolytic degradation of transcripts. In the 3' to 5' pathway, the exosome, a large multisubunit complex, plays a key role. The exosome exists in archaeal cells, too. In bacteria, endoribonuclease E, a key enzyme involved in RNA decay and processing, organizes a protein complex called degradosome. RNase E or R interacts with the phosphate-dependent exoribonuclease polynucleotide phosphorylase, DEAD-box helicases, and additional factors in the RNA-degrading complex.

## Genes
OCU_18080: rne [K08300; EC 3.1.26.12]
OCU_10530: phosphopyruvate hydratase [K01689; EC 4.2.1.11]
OCU_35070: polynucleotide phosphorylase/polyadenylase [K00962; EC 2.7.7.8]
OCU_12970: ATP-dependent rna helicase, dead/deah box family protein [K05592; EC 5.6.2.7]
OCU_15970: transcription termination factor Rho [K03628]
OCU_34760: hydrolase of the metallo-beta-lactamase superfamily protein [K12574; EC 3.1.-.-]
OCU_46860: molecular chaperone DnaK [K04043]
OCU_42300: chaperonin GroEL [K04077; EC 5.6.1.7]
OCU_45770: chaperonin GroEL [K04077; EC 5.6.1.7]
OCU_36580: polyphosphate kinase [K00937; EC 2.7.4.1]
OCU_51270: pcnA [K00970; EC 2.7.7.19]
